Cardiolipin Biosynthesis CL(i-12:0/i-19:0/18:2(9Z,11Z)/i-24:0) (SMP0053341, PW054249)

Organism: Homo sapiens
Category: Disease

Description
Cardiolipin (CL) is an important component of the inner mitochondrial membrane where it constitutes about 20% of the total lipid composition. It is essential for the optimal function of numerous enzymes that are involved in mitochondrial energy metabolism. (Wikipedia) Cardiolipin biosynthesis occurs mainly in the mitochondria, but there also exists an alternative synthesis route for CDP-diacylglycerol that takes place in the endoplasmic reticulum. This second route may supplement this pathway. All membrane-localized enzymes are coloured dark green in the image. First, dihydroxyacetone phosphate (or glycerone phosphate) from glycolysis is used by the cytosolic enzyme glycerol-3-phosphate dehydrogenase [NAD(+)] to synthesize sn-glycerol 3-phosphate. Second, the mitochondrial outer membrane enzyme glycerol-3-phosphate acyltransferase esterifies an acyl-group to the sn-1 position of sn-glycerol 3-phosphate to form 1-acyl-sn-glycerol 3-phosphate (lysophosphatidic acid or LPA). Third, the enzyme 1-acyl-sn-glycerol-3-phosphate acyltransferase converts LPA into phosphatidic acid (PA or 1,2-diacyl-sn-glycerol 3-phosphate) by esterifying an acyl-group to the sn-2 position of the glycerol backbone. PA is then transferred to the inner mitochondrial membrane to continue cardiolipin synthesis. Fourth, magnesium-dependent phosphatidate cytidylyltransferase catalyzes the conversion of PA into CDP-diacylglycerol. Fifth, CDP-diacylglycerol--glycerol-3-phosphate 3-phosphatidyltransferase synthesizes phosphatidylglycerophosphate (PGP). Sixth, phosphatidylglycerophosphatase and protein-tyrosine phosphatase dephosphorylates PGP to form phosphatidylglycerol (PG). Last, cardiolipin synthase catalyzes the synthesis of cardiolipin by transferring a phosphatidyl group from a second CDP-diacylglycerol to PG. It requires a divalent metal cation cofactor. Newly synthesized cardiolipins undergo remodeling, a process carried out by the enzyme tafazzin. A mutated tafazzin gene disrupts this post-synthetic remodeling and causes Barth syndrome (BTHS), an X-linked human disease (PMID: 16973164). BTHS patients seem to lack acyl specificity and consequently, many potential cardiolipin species can exist (PMID: 16226238).

Reactions
1. NADH + Dihydroxyacetone phosphate + Hydrogen Ion => NAD + Glycerol 3-phosphate; enzyme: Glycerol-3-phosphate dehydrogenase [NAD(+)], cytoplasmic (GPD1)
2. Isododecanoyl-CoA + Glycerol 3-phosphate => Coenzyme A + LPA(i-12:0/0:0); enzyme: Glycerol-3-phosphate acyltransferase 1, mitochondrial (GPAM)
3. LPA(i-12:0/0:0) + Isononadecanoyl-CoA => Coenzyme A + PA(i-12:0/i-19:0); enzyme: 1-acyl-sn-glycerol-3-phosphate acyltransferase epsilon (AGPAT5)
4. Cytidine triphosphate + PA(i-12:0/i-19:0) => CDP-DG(i-12:0/i-19:0) + Pyrophosphate; enzyme: Phosphatidate cytidylyltransferase 2 (CDS2); EC 2.7.7.41
5. CDP-DG(i-12:0/i-19:0) + Glycerol 3-phosphate => Cytidine monophosphate + PGP(i-12:0/i-19:0); enzyme: CDP-diacylglycerol--glycerol-3-phosphate 3-phosphatidyltransferase, mitochondrial (PGS1); EC 2.7.8.5
6. Water + PGP(i-12:0/i-19:0) => PG(i-12:0/i-19:0) + Phosphate; enzyme: Phosphatidylglycerophosphatase and protein-tyrosine phosphatase 1 (PTPMT1)
7. CDP-DG(18:2(9Z,11Z)/i-24:0) + PG(i-12:0/i-19:0) => Cytidine monophosphate + CL(i-12:0/i-19:0/18:2(9Z,11Z)/i-24:0); enzyme: Cardiolipin synthase (CRLS1)

Linked pathways
Glycolysis via Dihydroxyacetone phosphate

Proteins
Phosphatidate cytidylyltransferase 2 (CDS2, O95674); Cardiolipin synthase (CRLS1, Q9UJA2); CDP-diacylglycerol--glycerol-3-phosphate 3-phosphatidyltransferase, mitochondrial (PGS1, Q32NB8); Glycerol-3-phosphate acyltransferase 1, mitochondrial (GPAM, Q9HCL2); Glycerol-3-phosphate dehydrogenase [NAD(+)], cytoplasmic (GPD1, P21695); Phosphatidylglycerophosphatase and protein-tyrosine phosphatase 1 (PTPMT1, Q8WUK0); 1-acyl-sn-glycerol-3-phosphate acyltransferase epsilon (AGPAT5, Q9NUQ2)

Metabolites
CDP-DG(18:2(9Z,11Z)/i-24:0); CDP-DG(i-12:0/i-19:0); CL(i-12:0/i-19:0/18:2(9Z,11Z)/i-24:0); Coenzyme A; Cytidine monophosphate; Cytidine triphosphate; Dihydroxyacetone phosphate; Glycerol 3-phosphate; Hydrogen Ion; Isododecanoyl-CoA; Isononadecanoyl-CoA; LPA(i-12:0/0:0); NAD; NADH; PA(i-12:0/i-19:0); PG(i-12:0/i-19:0); PGP(i-12:0/i-19:0); Phosphate; Pyrophosphate; Water

References
PMID 16678169, PMID 21173190, PMID 22409430, PMID 18238778, PMID 16460752, PMID 24549054, PMID 7772607, PMID 14702039, PMID 17974005